Cardiolipin Biosynthesis CL(22:5(4Z,7Z,10Z,13Z,16Z)/22:5(4Z,7Z,10Z,13Z,16Z)/16:0/18:0) (SMP0254089)

Organism: Homo sapiens
Category: Metabolite Pathway / Metabolic

Summary
Cardiolipin (CL) is an important component of the inner mitochondrial membrane where it constitutes about 20% of the total lipid composition. It is essential for the optimal function of numerous enzymes that are involved in mitochondrial energy metabolism (Wikipedia). Cardiolipin biosynthesis occurs mainly in the mitochondria, but there also exists an alternative synthesis route for CDP-diacylglycerol that takes place in the endoplasmic reticulum. This second route may supplement this pathway. All membrane-localized enzymes are coloured dark green in the image. First, dihydroxyacetone phosphate (or glycerone phosphate) from glycolysis is used by the cytosolic enzyme glycerol-3-phosphate dehydrogenase [NAD(+)] to synthesize sn-glycerol 3-phosphate. Second, the mitochondrial outer membrane enzyme glycerol-3-phosphate acyltransferase esterifies an acyl-group to the sn-1 position of sn-glycerol 3-phosphate to form 1-acyl-sn-glycerol 3-phosphate (lysophosphatidic acid or LPA). Third, the enzyme 1-acyl-sn-glycerol-3-phosphate acyltransferase converts LPA into phosphatidic acid (PA or 1,2-diacyl-sn-glycerol 3-phosphate) by esterifying an acyl-group to the sn-2 position of the glycerol backbone. PA is then transferred to the inner mitochondrial membrane to continue cardiolipin synthesis. Fourth, magnesium-dependent phosphatidate cytidylyltransferase catalyzes the conversion of PA into CDP-diacylglycerol. Fifth, CDP-diacylglycerol--glycerol-3-phosphate 3-phosphatidyltransferase synthesizes phosphatidylglycerophosphate (PGP). Sixth, phosphatidylglycerophosphatase and protein-tyrosine phosphatase dephosphorylates PGP to form phosphatidylglycerol (PG). Last, cardiolipin synthase catalyzes the synthesis of cardiolipin by transferring a phosphatidyl group from a second CDP-diacylglycerol to PG. It requires a divalent metal cation cofactor.

References
PMID 16678169, PMID 21173190, PMID 22409430, PMID 16460752, PMID 24549054, PMID 7772607, PMID 14702039, PMID 17974005